Lysine biosynthesis in Desulfitobacterium hafniense DCB-2
Subsystem of KBase model GCF_000021925.1, a genome-scale metabolic model of Desulfitobacterium hafniense DCB-2. It holds 11 reactions and 8 genes.
The model file names no subsystems; reactions are grouped by the subsystem or pathway that their identifiers have in BiGG, VMH, KEGG or MetaCyc, so a group may be only a fragment of its pathway.

- H2O + N-acetyl-LL-2,6-diaminopimelate <-> Acetate + LL-2,6-Diaminopimelate in the cytosol. N6-Acetyl-LL-2,6-diaminoheptanedioate amidohydrolase (EC 3.5.1.47), encoded by DHAF_RS21080.
- LL-2,6-Diaminopimelate <-> meso-2,6-Diaminopimelate in the cytosol. LL-2,6-Diaminoheptanedioate 2-epimerase (EC 5.1.1.7), encoded by DHAF_RS19510.
- H2O + NADP + meso-2,6-Diaminopimelate <-> NADPH + NH3 + H+ + L-2-Amino-6-oxopimelate in the cytosol. meso-2,6-diaminoheptanedioate:NADP+ oxidoreductase (deaminating) (EC 1.4.1.16), encoded by DHAF_RS01010.
- L-2-Amino-6-oxopimelate <-> H2O + H+ + tetrahydrodipicolinate in the cytosol. rxn03012 (EC 3.5.99.-), no gene assigned.
- NAD + tetrahydrodipicolinate <-> NADH + H+ + Dihydrodipicolinate in the cytosol. 2,3,4,5-Tetrahydrodipicolinate:NAD+ oxidoreductase (EC 1.3.1.26), encoded by DHAF_RS16685.
- NADP + tetrahydrodipicolinate <-> NADPH + H+ + Dihydrodipicolinate in the cytosol. 2,3,4,5-Tetrahydrodipicolinate:NADP+ oxidoreductase (EC 1.3.1.26), encoded by DHAF_RS16685.
- H+ + meso-2,6-Diaminopimelate -> CO2 + L-Lysine in the cytosol. meso-2,6-diaminoheptanedioate carboxy-lyase (L-lysine-forming) (EC 4.1.1.20), encoded by DHAF_RS24295.
- ATP + meso-2,6-Diaminopimelate + UDP-N-acetylmuramoyl-L-alanyl-D-glutamate -> ADP + Phosphate + H+ + UDP-N-acetylmuramoyl-L-alanyl-D-gamma-glutamyl-meso-2-6-diaminopimelate in the cytosol. UDP-N-acetylmuramoyl-L-alanyl-D-glutamate:(L)-meso-2,6-diaminoheptanedioate gamma-ligase (ADP-forming) (EC 6.3.2.13), no gene assigned.
- ATP + Ala-Ala + UDP-N-acetylmuramoyl-L-alanyl-D-gamma-glutamyl-meso-2-6-diaminopimelate -> ADP + Phosphate + H+ + UDP-N-acetylmuramoyl-L-alanyl-D-glutamyl-6-carboxy-L-lysyl-D-alanyl- D-alanine in the cytosol. UDP-N-acetylmuramoyl-L-alanyl-D-glutamyl-meso-2,6-diaminoheptanedioate:D-alanyl-D-alanine ligase(ADP-forming) (EC 6.3.2.10, 6.3.2.15), no gene assigned.
- 2-Oxoglutarate + LL-2,6-Diaminopimelate -> H2O + L-Glutamate + H+ + tetrahydrodipicolinate in the cytosol. LL-2,6-diaminoheptanedioate:2-oxoglutarate aminotransferase (EC 2.6.1.83), encoded by DHAF_RS22790.
- H2O + Acetyl-CoA + 2-Oxoglutarate -> CoA + H+ + Homocitrate in the cytosol. acetyl-CoA:2-oxoglutarate C-acetyltransferase (thioester-hydrolysing, carboxymethyl forming) (EC 2.3.3.14, 4.1.3.21), encoded by DHAF_RS07595 and DHAF_RS05305.

Genes: DHAF_RS19510, DHAF_RS21080, DHAF_RS01010, DHAF_RS24295, DHAF_RS22790, DHAF_RS16685, DHAF_RS07595, DHAF_RS05305